Folate metabolism in Escherichia coli KTE144
Subsystem of AGORA2 Escherichia coli KTE144, a genome-scale metabolic model of Escherichia coli KTE144, version 2.01. It holds 29 reactions and 32 genes.

- chorismate + L-glutamine → 4-amino-4-deoxychorismate + L-glutamate in the cytosol. 4-amino-4-deoxychorismate synthase (EC 2.6.1.85), encoded by 1182724.3.1670_22.peg or 1182724.3.3303_21.peg.
- 4-amino-4-deoxychorismate → 4-Aminobenzoate + H+ + Pyruvate in the cytosol. 4-aminobenzoate synthase (EC 4.1.3.38), encoded by 1182724.3.922.peg.
- 2-Amino-4-hydroxy-6-hydroxymethyl-7,8-dihydropteridine + 4-Aminobenzoate → Dihydropteroate + H2O in the cytosol. dihydropteroate synthase (EC 2.5.1.15), encoded by (A1YY_RS07240 or WP_000764731.1) or WP_001599632.1.
- ATP + Dihydropteroate + L-glutamate → ADP + 7,8-Dihydrofolate + H+ + phosphate in the cytosol. dihydrofolate synthase (EC 6.3.2.12), encoded by 1182724.3.2202_11_19.peg.
- 7,8-Dihydrofolate + NADP+ ⇌ Folate + NADPH in the cytosol. dihydrofolate reductase (EC 1.5.1.3), encoded by A1YY_RS15185 or (WP_000624375.1 or A1YY_RS0123685).
- 7,8-Dihydrofolate + H+ + NADPH ⇌ NADP+ + 5,6,7,8-Tetrahydrofolate in the cytosol. Dihydrofolate Reductase (EC 1.5.1.3), encoded by 1182724.3.4439_12.peg.
- 5-formyltetrahydrofolate(2-) + L-glutamate ⇌ H+ + N-Formyl-L-glutamate + 5,6,7,8-Tetrahydrofolate in the cytosol. 5-Formyltetrahydrofolate:L-glutamate N-formiminotransferase, encoded by WP_001600558.1 or A1YY_RS06745.
- ATP + L-glutamate + 5,6,7,8-Tetrahydrofolate → ADP + H+ + phosphate + Tetrahydrofolyl-[Glu](2) in the cytosol. TetrahydrofolateL-glutamate gamma-ligase (ADP-forming) (EC 6.3.2.17), encoded by 1182724.3.2202_11_19.peg.
- 5-Formiminotetrahydrofolate + L-glutamate ⇌ N-Formimidoyl-L-glutamate + H+ + 5,6,7,8-Tetrahydrofolate in the cytosol. Glutamate formiminotransferase (EC 2.1.2.5) @ Glutamate formyltransferase, encoded by WP_001600558.1 or A1YY_RS06745.
- Glycine + NAD+ + 5,6,7,8-Tetrahydrofolate → CO2 + 5,10-Methylenetetrahydrofolate + NADH + Ammonium in the cytosol. Glycine Cleavage System (EC 2.1.2.10), encoded by WP_001028614.1 or A1YY_RS10850.
- 5-Methyltetrahydrofolate + NADP+ ⇌ 2 H+ + 5,10-Methylenetetrahydrofolate + NADPH in the cytosol. methylenetetrahydrofolate reductase NADPH2 (EC 1.5.1.20), encoded by A1YY_RS03385 or WP_000007512.1.
- 5,10-Methylenetetrahydrofolate + NADP+ ⇌ 5,10-Methenyltetrahydrofolate + NADPH in the cytosol. Methylenetetrahydrofolate Dehydrogenase (NADP) (EC 1.5.1.5), encoded by A1YY_RS20635 and A1YY_RS20635.
- 5-formyltetrahydrofolate(2-) + H+ ⇌ H2O + 5,10-Methenyltetrahydrofolate in the cytosol. aminomethyltransferase, encoded by WP_001028614.1 or A1YY_RS10850.
- H2O + 5,10-Methenyltetrahydrofolate ⇌ 10-Formyltetrahydrofolate + H+ in the cytosol. Methenyltetrahydrofolate Cyclohydrolase (EC 3.5.4.9), encoded by A1YY_RS20635 and A1YY_RS20635.
- 10-Formyltetrahydrofolate + ATP + 4 L-glutamate → 10-formyltetrahydrofolate-[Glu](5) + ADP + 3 H2O + H+ + phosphate in the cytosol. Folylpolyglutamate Synthetase (10Fthf) (EC 6.3.2.17), encoded by A1YY_RS11660 and A1YY_RS11660.
- 10-Formyltetrahydrofolate + H2O → Formate + H+ + 5,6,7,8-Tetrahydrofolate in the cytosol. formyltetrahydrofolate deformylase (EC 3.5.1.10), encoded by WP_000555849.1 or A1YY_RS17105.
- N2-Formyl-N1-(5-phospho-D-ribosyl)glycinamide + 2 H+ + 5,6,7,8-Tetrahydrofolate ⇌ N1-(5-Phospho-D-ribosyl)glycinamide + H2O + 5,10-Methenyltetrahydrofolate in the cytosol. rxn03005, encoded by A1YY_RS10850 or WP_001028614.1.
- 2-Amino-4-hydroxy-6-hydroxymethyl-7,8-dihydropteridine diphosphate + 4-Aminobenzoate → Dihydropteroate + Diphosphate in the cytosol. dihydropteroate synthase (EC 2.5.1.15), encoded by 1182724.3.3127.peg.
- 7,8-dihydroneopterin 3-triphosphate(4-) + 3 H2O → Dihydroneopterin + 2 H+ + 3 phosphate in the cytosol. alkaline phosphatase (Dihydroneopterin) (EC 3.1.3.1), encoded by WP_001599453.1 or A1YY_RS21400.
- Dihydroneopterin → 2-Amino-4-hydroxy-6-hydroxymethyl-7,8-dihydropteridine + glycolaldehyde in the cytosol. dihydroneopterin aldolase (EC 4.1.2.25), encoded by 1182724.3.3011_7.peg.
- 2-Amino-4-hydroxy-6-hydroxymethyl-7,8-dihydropteridine + ATP → 2-Amino-4-hydroxy-6-hydroxymethyl-7,8-dihydropteridine diphosphate + AMP + H+ in the cytosol. 2-amino-4-hydroxy-6-hydroxymethyldihydropteridine diphosphokinase (EC 2.7.6.3), encoded by 1182724.3.4536.peg.
- meso-2,6-Diaminoheptanedioate + H2O + NADP+ ⇌ H+ + L-2-Amino-6-oxopimelate + NADPH + Ammonium in the cytosol. Meso-diaminopimelate D-dehydrogenase (EC 1.4.1.16), encoded by 1182724.3.2741.peg.
- 7,8-dihydroneopterin 3-triphosphate(4-) + H2O → Dihydroneopterin monophosphate + H+ + Diphosphate in the cytosol. Dihydroneopterin triphosphate pyrophosphatase (EC 3.6.1.-), no gene assigned.
- Dihydroneopterin monophosphate + H2O → Dihydroneopterin + phosphate in the cytosol. Dihydroneopterin monophosphate dephosphorylase (EC 3.6.1.-), no gene assigned.
- 5-formyltetrahydrofolate(2-) + ATP → ADP + 5,10-Methenyltetrahydrofolate + phosphate in the cytosol. 5-Formethyltetrahydrofolate Cyclo-Ligase (EC 6.3.3.2), encoded by WP_000192751.1 or A1YY_RS08660.
- GTP + H2O → Formamidopyrimidine nucleoside triphosphate in the cytosol. GTP 7, 8-8, 9-Dihydrolase (EC 3.5.4.16), encoded by A1YY_RS12465 or (A1YY_RS04690 or WP_001065709.1).
- Formamidopyrimidine nucleoside triphosphate + H2O → 2,5-Diaminopyrimidine nucleoside triphosphate + Formate + H+ in the cytosol. Formamidopyrimidine Nucleoside Triphosphate 7, 8-8, 9-Dihydrolase (EC 3.5.4.16), encoded by A1YY_RS12465 or (A1YY_RS04690 or WP_001065709.1).
- 2,5-Diaminopyrimidine nucleoside triphosphate → 2,5-Diamino-6-(5-triphosphoryl-3,4-trihydroxy-2-oxopentyl)- amino-4-oxopyrimidine in the cytosol. GTP 7, 8-8, 9-Dihydrolase (EC 3.5.4.16), encoded by A1YY_RS12465 or (A1YY_RS04690 or WP_001065709.1).
- 7,8-dihydroneopterin 3-triphosphate(4-) + H2O → 2,5-Diamino-6-(5-triphosphoryl-3,4-trihydroxy-2-oxopentyl)- amino-4-oxopyrimidine in the cytosol. 2-Amino-4-Hydroxy-6- (Erythro-1, 2, 3-Trihydroxypropyl) Dihydropteridine Triphosphate 7, 8-8, 9-Dihydrolase (EC 3.5.4.16), encoded by A1YY_RS12465 or (WP_001065709.1 or A1YY_RS04690).

Genes: WP_001600558.1, A1YY_RS06745, 1182724.3.922.peg, 1182724.3.1670_22.peg, 1182724.3.3303_21.peg, WP_001599453.1, A1YY_RS21400, 1182724.3.2741.peg, A1YY_RS15185, WP_000624375.1, A1YY_RS0123685, 1182724.3.4439_12.peg, 1182724.3.2202_11_19.peg, 1182724.3.3011_7.peg, A1YY_RS07240, WP_000764731.1, WP_001599632.1, 1182724.3.3127.peg, WP_001028614.1, A1YY_RS10850, A1YY_RS11660, WP_000192751.1, A1YY_RS08660, WP_000555849.1, A1YY_RS17105, 1182724.3.4536.peg, A1YY_RS03385, WP_000007512.1, A1YY_RS20635, A1YY_RS12465, A1YY_RS04690, WP_001065709.1